genome-scale metabolic model for Pseudomonas aeruginosa PAO1 (medeirosfilho1/Integration-paeruginosa): Lipopolysaccharide biosynthesis (part 10 of 19)
Organism: Pseudomonas aeruginosa PAO1
1187 reactions and 49 genes.

reaction | equation | compartment | EC | gene rule | PMID
rxn80884: Lipid A GlcNII C3-prime palmitoyltransferase (PC, outer leaflet of ourter membrane) | Pseudomonas aeruginosa LPS common antigen||modified Lipid A|GlcNI-C2-C12:0-secondary-C12:0|GlcNI-C3|GlcNII-C2prime-C12:0-secondary-C12:0|GlcNII-C3prime-C10:0|GlcNI-C1-AraN [extracellular] + 1,2-Dihexadecanoyl-sn-glycero-3-phosphocholine [periplasm] -> Pseudomonas aeruginosa LPS common antigen||modified Lipid A|GlcNI-C2-C12:0-secondary-C12:0|GlcNI-C3|GlcNII-C2prime-C12:0-secondary-C12:0|GlcNII-C3prime-C10:0-secondary-C16:0|GlcNI-C1-AraN [extracellular] + 2-Acyl-sn-glycero-3-phosphocholine hexadecanoyl [periplasm] | several | - | PA1343 | -
rxn80692: Lipid A GlcNI C3 C10:0(3-OH) hydrolysis | H2O [periplasm] + Pseudomonas aeruginosa LPS common antigen||modified Lipid A|GlcNI-C2-C12:0-secondary-C12:0(2-OH)|GlcNI-C3-C10:0|GlcNII-C2prime-C12:0-secondary-C12:0(2-OH)|GlcNII-C3prime-C10:0|GlcNI-C1-AraN GlcNII-C1prime-AraN [extracellular] -> H+ [periplasm] + Pseudomonas aeruginosa LPS common antigen||modified Lipid A|GlcNI-C2-C12:0-secondary-C12:0(2-OH)|GlcNI-C3|GlcNII-C2prime-C12:0-secondary-C12:0(2-OH)|GlcNII-C3prime-C10:0|GlcNI-C1-AraN GlcNII-C1prime-AraN [extracellular] + (R)-3-hydroxydecanoate [periplasm] | several | - | pagL [PA4661] | -
rxn80747: Lipid A GlcNII C3-prime palmitoyltransferase (PE, outer leaflet of ourter membrane) | phosphatidylethanolamine dihexadecanoyl [periplasm] + Pseudomonas aeruginosa LPS common antigen||modified Lipid A|GlcNI-C2-C12:0-secondary-C12:0(2-OH)|GlcNI-C3|GlcNII-C2prime-C12:0-secondary-C12:0(2-OH)|GlcNII-C3prime-C10:0|GlcNI-C1-AraN GlcNII-C1prime-AraN [extracellular] -> 2-Acyl-sn-glycero-3-phosphoethanolamine (n-C16:0) [periplasm] + Pseudomonas aeruginosa LPS common antigen||modified Lipid A|GlcNI-C2-C12:0-secondary-C12:0(2-OH)|GlcNI-C3|GlcNII-C2prime-C12:0-secondary-C12:0(2-OH)|GlcNII-C3prime-C10:0-secondary-C16:0|GlcNI-C1-AraN GlcNII-C1prime-AraN [extracellular] | several | - | PA1343 | -
rxn80748: Lipid A GlcNII C3-prime palmitoyltransferase (PG, outer leaflet of ourter membrane) | Phosphatidylglycerol dihexadecanoyl [periplasm] + Pseudomonas aeruginosa LPS common antigen||modified Lipid A|GlcNI-C2-C12:0-secondary-C12:0(2-OH)|GlcNI-C3|GlcNII-C2prime-C12:0-secondary-C12:0(2-OH)|GlcNII-C3prime-C10:0|GlcNI-C1-AraN GlcNII-C1prime-AraN [extracellular] -> 2-Acyl-sn-glycero-3-phosphoglycerol hexadecanoyl [periplasm] + Pseudomonas aeruginosa LPS common antigen||modified Lipid A|GlcNI-C2-C12:0-secondary-C12:0(2-OH)|GlcNI-C3|GlcNII-C2prime-C12:0-secondary-C12:0(2-OH)|GlcNII-C3prime-C10:0-secondary-C16:0|GlcNI-C1-AraN GlcNII-C1prime-AraN [extracellular] | several | - | PA1343 | -
rxn80749: Lipid A GlcNII C3-prime palmitoyltransferase (PC, outer leaflet of ourter membrane) | Pseudomonas aeruginosa LPS common antigen||modified Lipid A|GlcNI-C2-C12:0-secondary-C12:0(2-OH)|GlcNI-C3|GlcNII-C2prime-C12:0-secondary-C12:0(2-OH)|GlcNII-C3prime-C10:0|GlcNI-C1-AraN GlcNII-C1prime-AraN [extracellular] + 1,2-Dihexadecanoyl-sn-glycero-3-phosphocholine [periplasm] -> Pseudomonas aeruginosa LPS common antigen||modified Lipid A|GlcNI-C2-C12:0-secondary-C12:0(2-OH)|GlcNI-C3|GlcNII-C2prime-C12:0-secondary-C12:0(2-OH)|GlcNII-C3prime-C10:0-secondary-C16:0|GlcNI-C1-AraN GlcNII-C1prime-AraN [extracellular] + 2-Acyl-sn-glycero-3-phosphocholine hexadecanoyl [periplasm] | several | - | PA1343 | -
rxn80694: Lipid A GlcNI C3 C10:0(3-OH) hydrolysis | H2O [periplasm] + Pseudomonas aeruginosa LPS common antigen||modified Lipid A|GlcNI-C2-C12:0|GlcNI-C3-C10:0|GlcNII-C2prime-C12:0-secondary-C12:0|GlcNII-C3prime-C10:0|no AraN [extracellular] -> H+ [periplasm] + Pseudomonas aeruginosa LPS common antigen||modified Lipid A|GlcNI-C2-C12:0|GlcNI-C3|GlcNII-C2prime-C12:0-secondary-C12:0|GlcNII-C3prime-C10:0|no AraN [extracellular] + (R)-3-hydroxydecanoate [periplasm] | several | - | pagL [PA4661] | -
rxn80774: Lipid A GlcNII C3-prime palmitoyltransferase (PE, outer leaflet of ourter membrane) | phosphatidylethanolamine dihexadecanoyl [periplasm] + Pseudomonas aeruginosa LPS common antigen||modified Lipid A|GlcNI-C2-C12:0|GlcNI-C3|GlcNII-C2prime-C12:0-secondary-C12:0|GlcNII-C3prime-C10:0|no AraN [extracellular] -> 2-Acyl-sn-glycero-3-phosphoethanolamine (n-C16:0) [periplasm] + Pseudomonas aeruginosa LPS common antigen||modified Lipid A|GlcNI-C2-C12:0|GlcNI-C3|GlcNII-C2prime-C12:0-secondary-C12:0|GlcNII-C3prime-C10:0-secondary-C16:0|no AraN [extracellular] | several | - | PA1343 | -
rxn80775: Lipid A GlcNII C3-prime palmitoyltransferase (PG, outer leaflet of ourter membrane) | Phosphatidylglycerol dihexadecanoyl [periplasm] + Pseudomonas aeruginosa LPS common antigen||modified Lipid A|GlcNI-C2-C12:0|GlcNI-C3|GlcNII-C2prime-C12:0-secondary-C12:0|GlcNII-C3prime-C10:0|no AraN [extracellular] -> 2-Acyl-sn-glycero-3-phosphoglycerol hexadecanoyl [periplasm] + Pseudomonas aeruginosa LPS common antigen||modified Lipid A|GlcNI-C2-C12:0|GlcNI-C3|GlcNII-C2prime-C12:0-secondary-C12:0|GlcNII-C3prime-C10:0-secondary-C16:0|no AraN [extracellular] | several | - | PA1343 | -
rxn80776: Lipid A GlcNII C3-prime palmitoyltransferase (PC, outer leaflet of ourter membrane) | Pseudomonas aeruginosa LPS common antigen||modified Lipid A|GlcNI-C2-C12:0|GlcNI-C3|GlcNII-C2prime-C12:0-secondary-C12:0|GlcNII-C3prime-C10:0|no AraN [extracellular] + 1,2-Dihexadecanoyl-sn-glycero-3-phosphocholine [periplasm] -> Pseudomonas aeruginosa LPS common antigen||modified Lipid A|GlcNI-C2-C12:0|GlcNI-C3|GlcNII-C2prime-C12:0-secondary-C12:0|GlcNII-C3prime-C10:0-secondary-C16:0|no AraN [extracellular] + 2-Acyl-sn-glycero-3-phosphocholine hexadecanoyl [periplasm] | several | - | PA1343 | -
rxn80695: Lipid A GlcNI C3 C10:0(3-OH) hydrolysis | H2O [periplasm] + Pseudomonas aeruginosa LPS common antigen||modified Lipid A|GlcNI-C2-C12:0|GlcNI-C3-C10:0|GlcNII-C2prime-C12:0|GlcNII-C3prime-C10:0|GlcNI-C1-AraN [extracellular] -> H+ [periplasm] + Pseudomonas aeruginosa LPS common antigen||modified Lipid A|GlcNI-C2-C12:0|GlcNI-C3|GlcNII-C2prime-C12:0|GlcNII-C3prime-C10:0|GlcNI-C1-AraN [extracellular] + (R)-3-hydroxydecanoate [periplasm] | several | - | pagL [PA4661] | -
rxn80816: Lipid A GlcNII C3-prime palmitoyltransferase (PE, outer leaflet of ourter membrane) | phosphatidylethanolamine dihexadecanoyl [periplasm] + Pseudomonas aeruginosa LPS common antigen||modified Lipid A|GlcNI-C2-C12:0|GlcNI-C3|GlcNII-C2prime-C12:0|GlcNII-C3prime-C10:0|GlcNI-C1-AraN [extracellular] -> 2-Acyl-sn-glycero-3-phosphoethanolamine (n-C16:0) [periplasm] + Pseudomonas aeruginosa LPS common antigen||modified Lipid A|GlcNI-C2-C12:0|GlcNI-C3|GlcNII-C2prime-C12:0|GlcNII-C3prime-C10:0-secondary-C16:0|GlcNI-C1-AraN [extracellular] | several | - | PA1343 | -
rxn80817: Lipid A GlcNII C3-prime palmitoyltransferase (PG, outer leaflet of ourter membrane) | Phosphatidylglycerol dihexadecanoyl [periplasm] + Pseudomonas aeruginosa LPS common antigen||modified Lipid A|GlcNI-C2-C12:0|GlcNI-C3|GlcNII-C2prime-C12:0|GlcNII-C3prime-C10:0|GlcNI-C1-AraN [extracellular] -> 2-Acyl-sn-glycero-3-phosphoglycerol hexadecanoyl [periplasm] + Pseudomonas aeruginosa LPS common antigen||modified Lipid A|GlcNI-C2-C12:0|GlcNI-C3|GlcNII-C2prime-C12:0|GlcNII-C3prime-C10:0-secondary-C16:0|GlcNI-C1-AraN [extracellular] | several | - | PA1343 | -
rxn80818: Lipid A GlcNII C3-prime palmitoyltransferase (PC, outer leaflet of ourter membrane) | Pseudomonas aeruginosa LPS common antigen||modified Lipid A|GlcNI-C2-C12:0|GlcNI-C3|GlcNII-C2prime-C12:0|GlcNII-C3prime-C10:0|GlcNI-C1-AraN [extracellular] + 1,2-Dihexadecanoyl-sn-glycero-3-phosphocholine [periplasm] -> Pseudomonas aeruginosa LPS common antigen||modified Lipid A|GlcNI-C2-C12:0|GlcNI-C3|GlcNII-C2prime-C12:0|GlcNII-C3prime-C10:0-secondary-C16:0|GlcNI-C1-AraN [extracellular] + 2-Acyl-sn-glycero-3-phosphocholine hexadecanoyl [periplasm] | several | - | PA1343 | -
rxn80699: Lipid A GlcNI C3 C10:0(3-OH) hydrolysis | H2O [periplasm] + Pseudomonas aeruginosa LPS common antigen||modified Lipid A|GlcNI-C2-C12:0-secondary-C12:0(2-OH)|GlcNI-C3-C10:0|GlcNII-C2prime-C12:0|GlcNII-C3prime-C10:0|GlcNI-C1-AraN [extracellular] -> H+ [periplasm] + Pseudomonas aeruginosa LPS common antigen||modified Lipid A|GlcNI-C2-C12:0-secondary-C12:0(2-OH)|GlcNI-C3|GlcNII-C2prime-C12:0|GlcNII-C3prime-C10:0|GlcNI-C1-AraN [extracellular] + (R)-3-hydroxydecanoate [periplasm] | several | - | pagL [PA4661] | -
rxn80915: Lipid A GlcNII C3-prime palmitoyltransferase (PE, outer leaflet of ourter membrane) | phosphatidylethanolamine dihexadecanoyl [periplasm] + Pseudomonas aeruginosa LPS common antigen||modified Lipid A|GlcNI-C2-C12:0-secondary-C12:0(2-OH)|GlcNI-C3|GlcNII-C2prime-C12:0|GlcNII-C3prime-C10:0|GlcNI-C1-AraN [extracellular] -> 2-Acyl-sn-glycero-3-phosphoethanolamine (n-C16:0) [periplasm] + Pseudomonas aeruginosa LPS common antigen||modified Lipid A|GlcNI-C2-C12:0-secondary-C12:0(2-OH)|GlcNI-C3|GlcNII-C2prime-C12:0|GlcNII-C3prime-C10:0-secondary-C16:0|GlcNI-C1-AraN [extracellular] | several | - | PA1343 | -
rxn80916: Lipid A GlcNII C3-prime palmitoyltransferase (PG, outer leaflet of ourter membrane) | Phosphatidylglycerol dihexadecanoyl [periplasm] + Pseudomonas aeruginosa LPS common antigen||modified Lipid A|GlcNI-C2-C12:0-secondary-C12:0(2-OH)|GlcNI-C3|GlcNII-C2prime-C12:0|GlcNII-C3prime-C10:0|GlcNI-C1-AraN [extracellular] -> 2-Acyl-sn-glycero-3-phosphoglycerol hexadecanoyl [periplasm] + Pseudomonas aeruginosa LPS common antigen||modified Lipid A|GlcNI-C2-C12:0-secondary-C12:0(2-OH)|GlcNI-C3|GlcNII-C2prime-C12:0|GlcNII-C3prime-C10:0-secondary-C16:0|GlcNI-C1-AraN [extracellular] | several | - | PA1343 | -
rxn80917: Lipid A GlcNII C3-prime palmitoyltransferase (PC, outer leaflet of ourter membrane) | Pseudomonas aeruginosa LPS common antigen||modified Lipid A|GlcNI-C2-C12:0-secondary-C12:0(2-OH)|GlcNI-C3|GlcNII-C2prime-C12:0|GlcNII-C3prime-C10:0|GlcNI-C1-AraN [extracellular] + 1,2-Dihexadecanoyl-sn-glycero-3-phosphocholine [periplasm] -> Pseudomonas aeruginosa LPS common antigen||modified Lipid A|GlcNI-C2-C12:0-secondary-C12:0(2-OH)|GlcNI-C3|GlcNII-C2prime-C12:0|GlcNII-C3prime-C10:0-secondary-C16:0|GlcNI-C1-AraN [extracellular] + 2-Acyl-sn-glycero-3-phosphocholine hexadecanoyl [periplasm] | several | - | PA1343 | -
rxn80702: Lipid A GlcNI C3 C10:0(3-OH) hydrolysis | H2O [periplasm] + Pseudomonas aeruginosa LPS common antigen||modified Lipid A|GlcNI-C2-C12:0|GlcNI-C3-C10:0|GlcNII-C2prime-C12:0-secondary-C12:0|GlcNII-C3prime-C10:0|GlcNII-C1prime-AraN [extracellular] -> H+ [periplasm] + Pseudomonas aeruginosa LPS common antigen||modified Lipid A|GlcNI-C2-C12:0|GlcNI-C3|GlcNII-C2prime-C12:0-secondary-C12:0|GlcNII-C3prime-C10:0|GlcNII-C1prime-AraN [extracellular] + (R)-3-hydroxydecanoate [periplasm] | several | - | pagL [PA4661] | -
rxn80843: Lipid A GlcNII C3-prime palmitoyltransferase (PE, outer leaflet of ourter membrane) | phosphatidylethanolamine dihexadecanoyl [periplasm] + Pseudomonas aeruginosa LPS common antigen||modified Lipid A|GlcNI-C2-C12:0|GlcNI-C3|GlcNII-C2prime-C12:0-secondary-C12:0|GlcNII-C3prime-C10:0|GlcNII-C1prime-AraN [extracellular] -> 2-Acyl-sn-glycero-3-phosphoethanolamine (n-C16:0) [periplasm] + Pseudomonas aeruginosa LPS common antigen||modified Lipid A|GlcNI-C2-C12:0|GlcNI-C3|GlcNII-C2prime-C12:0-secondary-C12:0|GlcNII-C3prime-C10:0-secondary-C16:0|GlcNII-C1prime-AraN [extracellular] | several | - | PA1343 | -
rxn80844: Lipid A GlcNII C3-prime palmitoyltransferase (PG, outer leaflet of ourter membrane) | Phosphatidylglycerol dihexadecanoyl [periplasm] + Pseudomonas aeruginosa LPS common antigen||modified Lipid A|GlcNI-C2-C12:0|GlcNI-C3|GlcNII-C2prime-C12:0-secondary-C12:0|GlcNII-C3prime-C10:0|GlcNII-C1prime-AraN [extracellular] -> 2-Acyl-sn-glycero-3-phosphoglycerol hexadecanoyl [periplasm] + Pseudomonas aeruginosa LPS common antigen||modified Lipid A|GlcNI-C2-C12:0|GlcNI-C3|GlcNII-C2prime-C12:0-secondary-C12:0|GlcNII-C3prime-C10:0-secondary-C16:0|GlcNII-C1prime-AraN [extracellular] | several | - | PA1343 | -
rxn80845: Lipid A GlcNII C3-prime palmitoyltransferase (PC, outer leaflet of ourter membrane) | Pseudomonas aeruginosa LPS common antigen||modified Lipid A|GlcNI-C2-C12:0|GlcNI-C3|GlcNII-C2prime-C12:0-secondary-C12:0|GlcNII-C3prime-C10:0|GlcNII-C1prime-AraN [extracellular] + 1,2-Dihexadecanoyl-sn-glycero-3-phosphocholine [periplasm] -> Pseudomonas aeruginosa LPS common antigen||modified Lipid A|GlcNI-C2-C12:0|GlcNI-C3|GlcNII-C2prime-C12:0-secondary-C12:0|GlcNII-C3prime-C10:0-secondary-C16:0|GlcNII-C1prime-AraN [extracellular] + 2-Acyl-sn-glycero-3-phosphocholine hexadecanoyl [periplasm] | several | - | PA1343 | -
rxn80704: Lipid A GlcNI C3 C10:0(3-OH) hydrolysis | H2O [periplasm] + Pseudomonas aeruginosa LPS common antigen||modified Lipid A|GlcNI-C2-C12:0-secondary-C12:0(2-OH)|GlcNI-C3-C10:0|GlcNII-C2prime-C12:0-secondary-C12:0|GlcNII-C3prime-C10:0|GlcNI-C1-AraN [extracellular] -> H+ [periplasm] + Pseudomonas aeruginosa LPS common antigen||modified Lipid A|GlcNI-C2-C12:0-secondary-C12:0(2-OH)|GlcNI-C3|GlcNII-C2prime-C12:0-secondary-C12:0|GlcNII-C3prime-C10:0|GlcNI-C1-AraN [extracellular] + (R)-3-hydroxydecanoate [periplasm] | several | - | pagL [PA4661] | -
rxn80888: Lipid A GlcNII C3-prime palmitoyltransferase (PE, outer leaflet of ourter membrane) | phosphatidylethanolamine dihexadecanoyl [periplasm] + Pseudomonas aeruginosa LPS common antigen||modified Lipid A|GlcNI-C2-C12:0-secondary-C12:0(2-OH)|GlcNI-C3|GlcNII-C2prime-C12:0-secondary-C12:0|GlcNII-C3prime-C10:0|GlcNI-C1-AraN [extracellular] -> 2-Acyl-sn-glycero-3-phosphoethanolamine (n-C16:0) [periplasm] + Pseudomonas aeruginosa LPS common antigen||modified Lipid A|GlcNI-C2-C12:0-secondary-C12:0(2-OH)|GlcNI-C3|GlcNII-C2prime-C12:0-secondary-C12:0|GlcNII-C3prime-C10:0-secondary-C16:0|GlcNI-C1-AraN [extracellular] | several | - | PA1343 | -
rxn80889: Lipid A GlcNII C3-prime palmitoyltransferase (PG, outer leaflet of ourter membrane) | Phosphatidylglycerol dihexadecanoyl [periplasm] + Pseudomonas aeruginosa LPS common antigen||modified Lipid A|GlcNI-C2-C12:0-secondary-C12:0(2-OH)|GlcNI-C3|GlcNII-C2prime-C12:0-secondary-C12:0|GlcNII-C3prime-C10:0|GlcNI-C1-AraN [extracellular] -> 2-Acyl-sn-glycero-3-phosphoglycerol hexadecanoyl [periplasm] + Pseudomonas aeruginosa LPS common antigen||modified Lipid A|GlcNI-C2-C12:0-secondary-C12:0(2-OH)|GlcNI-C3|GlcNII-C2prime-C12:0-secondary-C12:0|GlcNII-C3prime-C10:0-secondary-C16:0|GlcNI-C1-AraN [extracellular] | several | - | PA1343 | -
rxn80890: Lipid A GlcNII C3-prime palmitoyltransferase (PC, outer leaflet of ourter membrane) | Pseudomonas aeruginosa LPS common antigen||modified Lipid A|GlcNI-C2-C12:0-secondary-C12:0(2-OH)|GlcNI-C3|GlcNII-C2prime-C12:0-secondary-C12:0|GlcNII-C3prime-C10:0|GlcNI-C1-AraN [extracellular] + 1,2-Dihexadecanoyl-sn-glycero-3-phosphocholine [periplasm] -> Pseudomonas aeruginosa LPS common antigen||modified Lipid A|GlcNI-C2-C12:0-secondary-C12:0(2-OH)|GlcNI-C3|GlcNII-C2prime-C12:0-secondary-C12:0|GlcNII-C3prime-C10:0-secondary-C16:0|GlcNI-C1-AraN [extracellular] + 2-Acyl-sn-glycero-3-phosphocholine hexadecanoyl [periplasm] | several | - | PA1343 | -
rxn80705: Lipid A GlcNI C3 C10:0(3-OH) hydrolysis | H2O [periplasm] + Pseudomonas aeruginosa LPS common antigen||modified Lipid A|GlcNI-C2-C12:0|GlcNI-C3-C10:0|GlcNII-C2prime-C12:0-secondary-C12:0|GlcNII-C3prime-C10:0|GlcNI-C1-AraN GlcNII-C1prime-AraN [extracellular] -> H+ [periplasm] + Pseudomonas aeruginosa LPS common antigen||modified Lipid A|GlcNI-C2-C12:0|GlcNI-C3|GlcNII-C2prime-C12:0-secondary-C12:0|GlcNII-C3prime-C10:0|GlcNI-C1-AraN GlcNII-C1prime-AraN [extracellular] + (R)-3-hydroxydecanoate [periplasm] | several | - | pagL [PA4661] | -
rxn80801: Lipid A GlcNII C3-prime palmitoyltransferase (PE, outer leaflet of ourter membrane) | phosphatidylethanolamine dihexadecanoyl [periplasm] + Pseudomonas aeruginosa LPS common antigen||modified Lipid A|GlcNI-C2-C12:0|GlcNI-C3|GlcNII-C2prime-C12:0-secondary-C12:0|GlcNII-C3prime-C10:0|GlcNI-C1-AraN GlcNII-C1prime-AraN [extracellular] -> 2-Acyl-sn-glycero-3-phosphoethanolamine (n-C16:0) [periplasm] + Pseudomonas aeruginosa LPS common antigen||modified Lipid A|GlcNI-C2-C12:0|GlcNI-C3|GlcNII-C2prime-C12:0-secondary-C12:0|GlcNII-C3prime-C10:0-secondary-C16:0|GlcNI-C1-AraN GlcNII-C1prime-AraN [extracellular] | several | - | PA1343 | -
rxn80802: Lipid A GlcNII C3-prime palmitoyltransferase (PG, outer leaflet of ourter membrane) | Phosphatidylglycerol dihexadecanoyl [periplasm] + Pseudomonas aeruginosa LPS common antigen||modified Lipid A|GlcNI-C2-C12:0|GlcNI-C3|GlcNII-C2prime-C12:0-secondary-C12:0|GlcNII-C3prime-C10:0|GlcNI-C1-AraN GlcNII-C1prime-AraN [extracellular] -> 2-Acyl-sn-glycero-3-phosphoglycerol hexadecanoyl [periplasm] + Pseudomonas aeruginosa LPS common antigen||modified Lipid A|GlcNI-C2-C12:0|GlcNI-C3|GlcNII-C2prime-C12:0-secondary-C12:0|GlcNII-C3prime-C10:0-secondary-C16:0|GlcNI-C1-AraN GlcNII-C1prime-AraN [extracellular] | several | - | PA1343 | -
rxn80803: Lipid A GlcNII C3-prime palmitoyltransferase (PC, outer leaflet of ourter membrane) | Pseudomonas aeruginosa LPS common antigen||modified Lipid A|GlcNI-C2-C12:0|GlcNI-C3|GlcNII-C2prime-C12:0-secondary-C12:0|GlcNII-C3prime-C10:0|GlcNI-C1-AraN GlcNII-C1prime-AraN [extracellular] + 1,2-Dihexadecanoyl-sn-glycero-3-phosphocholine [periplasm] -> Pseudomonas aeruginosa LPS common antigen||modified Lipid A|GlcNI-C2-C12:0|GlcNI-C3|GlcNII-C2prime-C12:0-secondary-C12:0|GlcNII-C3prime-C10:0-secondary-C16:0|GlcNI-C1-AraN GlcNII-C1prime-AraN [extracellular] + 2-Acyl-sn-glycero-3-phosphocholine hexadecanoyl [periplasm] | several | - | PA1343 | -
rxn80706: Lipid A GlcNI C3 C10:0(3-OH) hydrolysis | H2O [periplasm] + Pseudomonas aeruginosa LPS common antigen||modified Lipid A|GlcNI-C2-C12:0-secondary-C12:0|GlcNI-C3-C10:0|GlcNII-C2prime-C12:0|GlcNII-C3prime-C10:0|GlcNI-C1-AraN [extracellular] -> H+ [periplasm] + Pseudomonas aeruginosa LPS common antigen||modified Lipid A|GlcNI-C2-C12:0-secondary-C12:0|GlcNI-C3|GlcNII-C2prime-C12:0|GlcNII-C3prime-C10:0|GlcNI-C1-AraN [extracellular] + (R)-3-hydroxydecanoate [periplasm] | several | - | pagL [PA4661] | -
rxn80768: Lipid A GlcNII C3-prime palmitoyltransferase (PE, outer leaflet of ourter membrane) | phosphatidylethanolamine dihexadecanoyl [periplasm] + Pseudomonas aeruginosa LPS common antigen||modified Lipid A|GlcNI-C2-C12:0-secondary-C12:0|GlcNI-C3|GlcNII-C2prime-C12:0|GlcNII-C3prime-C10:0|GlcNI-C1-AraN [extracellular] -> 2-Acyl-sn-glycero-3-phosphoethanolamine (n-C16:0) [periplasm] + Pseudomonas aeruginosa LPS common antigen||modified Lipid A|GlcNI-C2-C12:0-secondary-C12:0|GlcNI-C3|GlcNII-C2prime-C12:0|GlcNII-C3prime-C10:0-secondary-C16:0|GlcNI-C1-AraN [extracellular] | several | - | PA1343 | -
rxn80769: Lipid A GlcNII C3-prime palmitoyltransferase (PG, outer leaflet of ourter membrane) | Phosphatidylglycerol dihexadecanoyl [periplasm] + Pseudomonas aeruginosa LPS common antigen||modified Lipid A|GlcNI-C2-C12:0-secondary-C12:0|GlcNI-C3|GlcNII-C2prime-C12:0|GlcNII-C3prime-C10:0|GlcNI-C1-AraN [extracellular] -> 2-Acyl-sn-glycero-3-phosphoglycerol hexadecanoyl [periplasm] + Pseudomonas aeruginosa LPS common antigen||modified Lipid A|GlcNI-C2-C12:0-secondary-C12:0|GlcNI-C3|GlcNII-C2prime-C12:0|GlcNII-C3prime-C10:0-secondary-C16:0|GlcNI-C1-AraN [extracellular] | several | - | PA1343 | -
rxn80770: Lipid A GlcNII C3-prime palmitoyltransferase (PC, outer leaflet of ourter membrane) | Pseudomonas aeruginosa LPS common antigen||modified Lipid A|GlcNI-C2-C12:0-secondary-C12:0|GlcNI-C3|GlcNII-C2prime-C12:0|GlcNII-C3prime-C10:0|GlcNI-C1-AraN [extracellular] + 1,2-Dihexadecanoyl-sn-glycero-3-phosphocholine [periplasm] -> Pseudomonas aeruginosa LPS common antigen||modified Lipid A|GlcNI-C2-C12:0-secondary-C12:0|GlcNI-C3|GlcNII-C2prime-C12:0|GlcNII-C3prime-C10:0-secondary-C16:0|GlcNI-C1-AraN [extracellular] + 2-Acyl-sn-glycero-3-phosphocholine hexadecanoyl [periplasm] | several | - | PA1343 | -
rxn80709: Lipid A GlcNI C3 C10:0(3-OH) hydrolysis | H2O [periplasm] + Pseudomonas aeruginosa LPS common antigen||modified Lipid A|GlcNI-C2-C12:0|GlcNI-C3-C10:0|GlcNII-C2prime-C12:0-secondary-C12:0(2-OH)|GlcNII-C3prime-C10:0|GlcNI-C1-AraN [extracellular] -> H+ [periplasm] + Pseudomonas aeruginosa LPS common antigen||modified Lipid A|GlcNI-C2-C12:0|GlcNI-C3|GlcNII-C2prime-C12:0-secondary-C12:0(2-OH)|GlcNII-C3prime-C10:0|GlcNI-C1-AraN [extracellular] + (R)-3-hydroxydecanoate [periplasm] | several | - | pagL [PA4661] | -
rxn80777: Lipid A GlcNII C3-prime palmitoyltransferase (PE, outer leaflet of ourter membrane) | phosphatidylethanolamine dihexadecanoyl [periplasm] + Pseudomonas aeruginosa LPS common antigen||modified Lipid A|GlcNI-C2-C12:0|GlcNI-C3|GlcNII-C2prime-C12:0-secondary-C12:0(2-OH)|GlcNII-C3prime-C10:0|GlcNI-C1-AraN [extracellular] -> 2-Acyl-sn-glycero-3-phosphoethanolamine (n-C16:0) [periplasm] + Pseudomonas aeruginosa LPS common antigen||modified Lipid A|GlcNI-C2-C12:0|GlcNI-C3|GlcNII-C2prime-C12:0-secondary-C12:0(2-OH)|GlcNII-C3prime-C10:0-secondary-C16:0|GlcNI-C1-AraN [extracellular] | several | - | PA1343 | -
rxn80778: Lipid A GlcNII C3-prime palmitoyltransferase (PG, outer leaflet of ourter membrane) | Phosphatidylglycerol dihexadecanoyl [periplasm] + Pseudomonas aeruginosa LPS common antigen||modified Lipid A|GlcNI-C2-C12:0|GlcNI-C3|GlcNII-C2prime-C12:0-secondary-C12:0(2-OH)|GlcNII-C3prime-C10:0|GlcNI-C1-AraN [extracellular] -> 2-Acyl-sn-glycero-3-phosphoglycerol hexadecanoyl [periplasm] + Pseudomonas aeruginosa LPS common antigen||modified Lipid A|GlcNI-C2-C12:0|GlcNI-C3|GlcNII-C2prime-C12:0-secondary-C12:0(2-OH)|GlcNII-C3prime-C10:0-secondary-C16:0|GlcNI-C1-AraN [extracellular] | several | - | PA1343 | -
rxn80779: Lipid A GlcNII C3-prime palmitoyltransferase (PC, outer leaflet of ourter membrane) | Pseudomonas aeruginosa LPS common antigen||modified Lipid A|GlcNI-C2-C12:0|GlcNI-C3|GlcNII-C2prime-C12:0-secondary-C12:0(2-OH)|GlcNII-C3prime-C10:0|GlcNI-C1-AraN [extracellular] + 1,2-Dihexadecanoyl-sn-glycero-3-phosphocholine [periplasm] -> Pseudomonas aeruginosa LPS common antigen||modified Lipid A|GlcNI-C2-C12:0|GlcNI-C3|GlcNII-C2prime-C12:0-secondary-C12:0(2-OH)|GlcNII-C3prime-C10:0-secondary-C16:0|GlcNI-C1-AraN [extracellular] + 2-Acyl-sn-glycero-3-phosphocholine hexadecanoyl [periplasm] | several | - | PA1343 | -
rxn80710: Lipid A GlcNI C3 C10:0(3-OH) hydrolysis | H2O [periplasm] + Pseudomonas aeruginosa LPS common antigen||modified Lipid A|GlcNI-C2-C12:0|GlcNI-C3-C10:0|GlcNII-C2prime-C12:0|GlcNII-C3prime-C10:0|no AraN [extracellular] -> H+ [periplasm] + Pseudomonas aeruginosa LPS common antigen||modified Lipid A|GlcNI-C2-C12:0|GlcNI-C3|GlcNII-C2prime-C12:0|GlcNII-C3prime-C10:0|no AraN [extracellular] + (R)-3-hydroxydecanoate [periplasm] | several | - | pagL [PA4661] | -
rxn80933: Lipid A GlcNII C3-prime palmitoyltransferase (PE, outer leaflet of ourter membrane) | phosphatidylethanolamine dihexadecanoyl [periplasm] + Pseudomonas aeruginosa LPS common antigen||modified Lipid A|GlcNI-C2-C12:0|GlcNI-C3|GlcNII-C2prime-C12:0|GlcNII-C3prime-C10:0|no AraN [extracellular] -> 2-Acyl-sn-glycero-3-phosphoethanolamine (n-C16:0) [periplasm] + Pseudomonas aeruginosa LPS common antigen||modified Lipid A|GlcNI-C2-C12:0|GlcNI-C3|GlcNII-C2prime-C12:0|GlcNII-C3prime-C10:0-secondary-C16:0|no AraN [extracellular] | several | - | PA1343 | -
rxn80934: Lipid A GlcNII C3-prime palmitoyltransferase (PG, outer leaflet of ourter membrane) | Phosphatidylglycerol dihexadecanoyl [periplasm] + Pseudomonas aeruginosa LPS common antigen||modified Lipid A|GlcNI-C2-C12:0|GlcNI-C3|GlcNII-C2prime-C12:0|GlcNII-C3prime-C10:0|no AraN [extracellular] -> 2-Acyl-sn-glycero-3-phosphoglycerol hexadecanoyl [periplasm] + Pseudomonas aeruginosa LPS common antigen||modified Lipid A|GlcNI-C2-C12:0|GlcNI-C3|GlcNII-C2prime-C12:0|GlcNII-C3prime-C10:0-secondary-C16:0|no AraN [extracellular] | several | - | PA1343 | -
rxn80935: Lipid A GlcNII C3-prime palmitoyltransferase (PC, outer leaflet of ourter membrane) | Pseudomonas aeruginosa LPS common antigen||modified Lipid A|GlcNI-C2-C12:0|GlcNI-C3|GlcNII-C2prime-C12:0|GlcNII-C3prime-C10:0|no AraN [extracellular] + 1,2-Dihexadecanoyl-sn-glycero-3-phosphocholine [periplasm] -> Pseudomonas aeruginosa LPS common antigen||modified Lipid A|GlcNI-C2-C12:0|GlcNI-C3|GlcNII-C2prime-C12:0|GlcNII-C3prime-C10:0-secondary-C16:0|no AraN [extracellular] + 2-Acyl-sn-glycero-3-phosphocholine hexadecanoyl [periplasm] | several | - | PA1343 | -
rxn80711: Lipid A GlcNI C3 C10:0(3-OH) hydrolysis | H2O [periplasm] + Pseudomonas aeruginosa LPS common antigen||modified Lipid A|GlcNI-C2-C12:0|GlcNI-C3-C10:0|GlcNII-C2prime-C12:0-secondary-C12:0|GlcNII-C3prime-C10:0|GlcNI-C1-AraN [extracellular] -> H+ [periplasm] + Pseudomonas aeruginosa LPS common antigen||modified Lipid A|GlcNI-C2-C12:0|GlcNI-C3|GlcNII-C2prime-C12:0-secondary-C12:0|GlcNII-C3prime-C10:0|GlcNI-C1-AraN [extracellular] + (R)-3-hydroxydecanoate [periplasm] | several | - | pagL [PA4661] | -
rxn80879: Lipid A GlcNII C3-prime palmitoyltransferase (PE, outer leaflet of ourter membrane) | phosphatidylethanolamine dihexadecanoyl [periplasm] + Pseudomonas aeruginosa LPS common antigen||modified Lipid A|GlcNI-C2-C12:0|GlcNI-C3|GlcNII-C2prime-C12:0-secondary-C12:0|GlcNII-C3prime-C10:0|GlcNI-C1-AraN [extracellular] -> 2-Acyl-sn-glycero-3-phosphoethanolamine (n-C16:0) [periplasm] + Pseudomonas aeruginosa LPS common antigen||modified Lipid A|GlcNI-C2-C12:0|GlcNI-C3|GlcNII-C2prime-C12:0-secondary-C12:0|GlcNII-C3prime-C10:0-secondary-C16:0|GlcNI-C1-AraN [extracellular] | several | - | PA1343 | -
rxn80880: Lipid A GlcNII C3-prime palmitoyltransferase (PG, outer leaflet of ourter membrane) | Phosphatidylglycerol dihexadecanoyl [periplasm] + Pseudomonas aeruginosa LPS common antigen||modified Lipid A|GlcNI-C2-C12:0|GlcNI-C3|GlcNII-C2prime-C12:0-secondary-C12:0|GlcNII-C3prime-C10:0|GlcNI-C1-AraN [extracellular] -> 2-Acyl-sn-glycero-3-phosphoglycerol hexadecanoyl [periplasm] + Pseudomonas aeruginosa LPS common antigen||modified Lipid A|GlcNI-C2-C12:0|GlcNI-C3|GlcNII-C2prime-C12:0-secondary-C12:0|GlcNII-C3prime-C10:0-secondary-C16:0|GlcNI-C1-AraN [extracellular] | several | - | PA1343 | -
rxn80881: Lipid A GlcNII C3-prime palmitoyltransferase (PC, outer leaflet of ourter membrane) | Pseudomonas aeruginosa LPS common antigen||modified Lipid A|GlcNI-C2-C12:0|GlcNI-C3|GlcNII-C2prime-C12:0-secondary-C12:0|GlcNII-C3prime-C10:0|GlcNI-C1-AraN [extracellular] + 1,2-Dihexadecanoyl-sn-glycero-3-phosphocholine [periplasm] -> Pseudomonas aeruginosa LPS common antigen||modified Lipid A|GlcNI-C2-C12:0|GlcNI-C3|GlcNII-C2prime-C12:0-secondary-C12:0|GlcNII-C3prime-C10:0-secondary-C16:0|GlcNI-C1-AraN [extracellular] + 2-Acyl-sn-glycero-3-phosphocholine hexadecanoyl [periplasm] | several | - | PA1343 | -
rxn80714: Lipid A GlcNI C3 C10:0(3-OH) hydrolysis | H2O [periplasm] + Pseudomonas aeruginosa LPS common antigen||modified Lipid A|GlcNI-C2-C12:0-secondary-C12:0(2-OH)|GlcNI-C3-C10:0|GlcNII-C2prime-C12:0-secondary-C12:0|GlcNII-C3prime-C10:0|no AraN [extracellular] -> H+ [periplasm] + Pseudomonas aeruginosa LPS common antigen||modified Lipid A|GlcNI-C2-C12:0-secondary-C12:0(2-OH)|GlcNI-C3|GlcNII-C2prime-C12:0-secondary-C12:0|GlcNII-C3prime-C10:0|no AraN [extracellular] + (R)-3-hydroxydecanoate [periplasm] | several | - | pagL [PA4661] | -
rxn80807: Lipid A GlcNII C3-prime palmitoyltransferase (PE, outer leaflet of ourter membrane) | phosphatidylethanolamine dihexadecanoyl [periplasm] + Pseudomonas aeruginosa LPS common antigen||modified Lipid A|GlcNI-C2-C12:0-secondary-C12:0(2-OH)|GlcNI-C3|GlcNII-C2prime-C12:0-secondary-C12:0|GlcNII-C3prime-C10:0|no AraN [extracellular] -> 2-Acyl-sn-glycero-3-phosphoethanolamine (n-C16:0) [periplasm] + Pseudomonas aeruginosa LPS common antigen||modified Lipid A|GlcNI-C2-C12:0-secondary-C12:0(2-OH)|GlcNI-C3|GlcNII-C2prime-C12:0-secondary-C12:0|GlcNII-C3prime-C10:0-secondary-C16:0|no AraN [extracellular] | several | - | PA1343 | -
rxn80808: Lipid A GlcNII C3-prime palmitoyltransferase (PG, outer leaflet of ourter membrane) | Phosphatidylglycerol dihexadecanoyl [periplasm] + Pseudomonas aeruginosa LPS common antigen||modified Lipid A|GlcNI-C2-C12:0-secondary-C12:0(2-OH)|GlcNI-C3|GlcNII-C2prime-C12:0-secondary-C12:0|GlcNII-C3prime-C10:0|no AraN [extracellular] -> 2-Acyl-sn-glycero-3-phosphoglycerol hexadecanoyl [periplasm] + Pseudomonas aeruginosa LPS common antigen||modified Lipid A|GlcNI-C2-C12:0-secondary-C12:0(2-OH)|GlcNI-C3|GlcNII-C2prime-C12:0-secondary-C12:0|GlcNII-C3prime-C10:0-secondary-C16:0|no AraN [extracellular] | several | - | PA1343 | -
rxn80809: Lipid A GlcNII C3-prime palmitoyltransferase (PC, outer leaflet of ourter membrane) | Pseudomonas aeruginosa LPS common antigen||modified Lipid A|GlcNI-C2-C12:0-secondary-C12:0(2-OH)|GlcNI-C3|GlcNII-C2prime-C12:0-secondary-C12:0|GlcNII-C3prime-C10:0|no AraN [extracellular] + 1,2-Dihexadecanoyl-sn-glycero-3-phosphocholine [periplasm] -> Pseudomonas aeruginosa LPS common antigen||modified Lipid A|GlcNI-C2-C12:0-secondary-C12:0(2-OH)|GlcNI-C3|GlcNII-C2prime-C12:0-secondary-C12:0|GlcNII-C3prime-C10:0-secondary-C16:0|no AraN [extracellular] + 2-Acyl-sn-glycero-3-phosphocholine hexadecanoyl [periplasm] | several | - | PA1343 | -
rxn80716: Lipid A GlcNI C3 C10:0(3-OH) hydrolysis | H2O [periplasm] + Pseudomonas aeruginosa LPS common antigen||modified Lipid A|GlcNI-C2-C12:0-secondary-C12:0(2-OH)|GlcNI-C3-C10:0|GlcNII-C2prime-C12:0-secondary-C12:0(2-OH)|GlcNII-C3prime-C10:0|GlcNII-C1prime-AraN [extracellular] -> H+ [periplasm] + Pseudomonas aeruginosa LPS common antigen||modified Lipid A|GlcNI-C2-C12:0-secondary-C12:0(2-OH)|GlcNI-C3|GlcNII-C2prime-C12:0-secondary-C12:0(2-OH)|GlcNII-C3prime-C10:0|GlcNII-C1prime-AraN [extracellular] + (R)-3-hydroxydecanoate [periplasm] | several | - | pagL [PA4661] | -
rxn80756: Lipid A GlcNII C3-prime palmitoyltransferase (PE, outer leaflet of ourter membrane) | phosphatidylethanolamine dihexadecanoyl [periplasm] + Pseudomonas aeruginosa LPS common antigen||modified Lipid A|GlcNI-C2-C12:0-secondary-C12:0(2-OH)|GlcNI-C3|GlcNII-C2prime-C12:0-secondary-C12:0(2-OH)|GlcNII-C3prime-C10:0|GlcNII-C1prime-AraN [extracellular] -> 2-Acyl-sn-glycero-3-phosphoethanolamine (n-C16:0) [periplasm] + Pseudomonas aeruginosa LPS common antigen||modified Lipid A|GlcNI-C2-C12:0-secondary-C12:0(2-OH)|GlcNI-C3|GlcNII-C2prime-C12:0-secondary-C12:0(2-OH)|GlcNII-C3prime-C10:0-secondary-C16:0|GlcNII-C1prime-AraN [extracellular] | several | - | PA1343 | -
rxn80757: Lipid A GlcNII C3-prime palmitoyltransferase (PG, outer leaflet of ourter membrane) | Phosphatidylglycerol dihexadecanoyl [periplasm] + Pseudomonas aeruginosa LPS common antigen||modified Lipid A|GlcNI-C2-C12:0-secondary-C12:0(2-OH)|GlcNI-C3|GlcNII-C2prime-C12:0-secondary-C12:0(2-OH)|GlcNII-C3prime-C10:0|GlcNII-C1prime-AraN [extracellular] -> 2-Acyl-sn-glycero-3-phosphoglycerol hexadecanoyl [periplasm] + Pseudomonas aeruginosa LPS common antigen||modified Lipid A|GlcNI-C2-C12:0-secondary-C12:0(2-OH)|GlcNI-C3|GlcNII-C2prime-C12:0-secondary-C12:0(2-OH)|GlcNII-C3prime-C10:0-secondary-C16:0|GlcNII-C1prime-AraN [extracellular] | several | - | PA1343 | -
rxn80758: Lipid A GlcNII C3-prime palmitoyltransferase (PC, outer leaflet of ourter membrane) | Pseudomonas aeruginosa LPS common antigen||modified Lipid A|GlcNI-C2-C12:0-secondary-C12:0(2-OH)|GlcNI-C3|GlcNII-C2prime-C12:0-secondary-C12:0(2-OH)|GlcNII-C3prime-C10:0|GlcNII-C1prime-AraN [extracellular] + 1,2-Dihexadecanoyl-sn-glycero-3-phosphocholine [periplasm] -> Pseudomonas aeruginosa LPS common antigen||modified Lipid A|GlcNI-C2-C12:0-secondary-C12:0(2-OH)|GlcNI-C3|GlcNII-C2prime-C12:0-secondary-C12:0(2-OH)|GlcNII-C3prime-C10:0-secondary-C16:0|GlcNII-C1prime-AraN [extracellular] + 2-Acyl-sn-glycero-3-phosphocholine hexadecanoyl [periplasm] | several | - | PA1343 | -
rxn80720: Lipid A GlcNI C3 C10:0(3-OH) hydrolysis | H2O [periplasm] + Pseudomonas aeruginosa LPS common antigen||modified Lipid A|GlcNI-C2-C12:0-secondary-C12:0|GlcNI-C3-C10:0|GlcNII-C2prime-C12:0-secondary-C12:0|GlcNII-C3prime-C10:0|GlcNI-C1-AraN GlcNII-C1prime-AraN [extracellular] -> H+ [periplasm] + Pseudomonas aeruginosa LPS common antigen||modified Lipid A|GlcNI-C2-C12:0-secondary-C12:0|GlcNI-C3|GlcNII-C2prime-C12:0-secondary-C12:0|GlcNII-C3prime-C10:0|GlcNI-C1-AraN GlcNII-C1prime-AraN [extracellular] + (R)-3-hydroxydecanoate [periplasm] | several | - | pagL [PA4661] | -
rxn80924: Lipid A GlcNII C3-prime palmitoyltransferase (PE, outer leaflet of ourter membrane) | phosphatidylethanolamine dihexadecanoyl [periplasm] + Pseudomonas aeruginosa LPS common antigen||modified Lipid A|GlcNI-C2-C12:0-secondary-C12:0|GlcNI-C3|GlcNII-C2prime-C12:0-secondary-C12:0|GlcNII-C3prime-C10:0|GlcNI-C1-AraN GlcNII-C1prime-AraN [extracellular] -> 2-Acyl-sn-glycero-3-phosphoethanolamine (n-C16:0) [periplasm] + Pseudomonas aeruginosa LPS common antigen||modified Lipid A|GlcNI-C2-C12:0-secondary-C12:0|GlcNI-C3|GlcNII-C2prime-C12:0-secondary-C12:0|GlcNII-C3prime-C10:0-secondary-C16:0|GlcNI-C1-AraN GlcNII-C1prime-AraN [extracellular] | several | - | PA1343 | -
rxn80925: Lipid A GlcNII C3-prime palmitoyltransferase (PG, outer leaflet of ourter membrane) | Phosphatidylglycerol dihexadecanoyl [periplasm] + Pseudomonas aeruginosa LPS common antigen||modified Lipid A|GlcNI-C2-C12:0-secondary-C12:0|GlcNI-C3|GlcNII-C2prime-C12:0-secondary-C12:0|GlcNII-C3prime-C10:0|GlcNI-C1-AraN GlcNII-C1prime-AraN [extracellular] -> 2-Acyl-sn-glycero-3-phosphoglycerol hexadecanoyl [periplasm] + Pseudomonas aeruginosa LPS common antigen||modified Lipid A|GlcNI-C2-C12:0-secondary-C12:0|GlcNI-C3|GlcNII-C2prime-C12:0-secondary-C12:0|GlcNII-C3prime-C10:0-secondary-C16:0|GlcNI-C1-AraN GlcNII-C1prime-AraN [extracellular] | several | - | PA1343 | -
rxn80926: Lipid A GlcNII C3-prime palmitoyltransferase (PC, outer leaflet of ourter membrane) | Pseudomonas aeruginosa LPS common antigen||modified Lipid A|GlcNI-C2-C12:0-secondary-C12:0|GlcNI-C3|GlcNII-C2prime-C12:0-secondary-C12:0|GlcNII-C3prime-C10:0|GlcNI-C1-AraN GlcNII-C1prime-AraN [extracellular] + 1,2-Dihexadecanoyl-sn-glycero-3-phosphocholine [periplasm] -> Pseudomonas aeruginosa LPS common antigen||modified Lipid A|GlcNI-C2-C12:0-secondary-C12:0|GlcNI-C3|GlcNII-C2prime-C12:0-secondary-C12:0|GlcNII-C3prime-C10:0-secondary-C16:0|GlcNI-C1-AraN GlcNII-C1prime-AraN [extracellular] + 2-Acyl-sn-glycero-3-phosphocholine hexadecanoyl [periplasm] | several | - | PA1343 | -
rxn80722: Lipid A GlcNI C3 C10:0(3-OH) hydrolysis | H2O [periplasm] + Pseudomonas aeruginosa LPS common antigen||modified Lipid A|GlcNI-C2-C12:0-secondary-C12:0(2-OH)|GlcNI-C3-C10:0|GlcNII-C2prime-C12:0-secondary-C12:0|GlcNII-C3prime-C10:0|GlcNII-C1prime-AraN [extracellular] -> H+ [periplasm] + Pseudomonas aeruginosa LPS common antigen||modified Lipid A|GlcNI-C2-C12:0-secondary-C12:0(2-OH)|GlcNI-C3|GlcNII-C2prime-C12:0-secondary-C12:0|GlcNII-C3prime-C10:0|GlcNII-C1prime-AraN [extracellular] + (R)-3-hydroxydecanoate [periplasm] | several | - | pagL [PA4661] | -
rxn80900: Lipid A GlcNII C3-prime palmitoyltransferase (PE, outer leaflet of ourter membrane) | phosphatidylethanolamine dihexadecanoyl [periplasm] + Pseudomonas aeruginosa LPS common antigen||modified Lipid A|GlcNI-C2-C12:0-secondary-C12:0(2-OH)|GlcNI-C3|GlcNII-C2prime-C12:0-secondary-C12:0|GlcNII-C3prime-C10:0|GlcNII-C1prime-AraN [extracellular] -> 2-Acyl-sn-glycero-3-phosphoethanolamine (n-C16:0) [periplasm] + Pseudomonas aeruginosa LPS common antigen||modified Lipid A|GlcNI-C2-C12:0-secondary-C12:0(2-OH)|GlcNI-C3|GlcNII-C2prime-C12:0-secondary-C12:0|GlcNII-C3prime-C10:0-secondary-C16:0|GlcNII-C1prime-AraN [extracellular] | several | - | PA1343 | -
rxn80901: Lipid A GlcNII C3-prime palmitoyltransferase (PG, outer leaflet of ourter membrane) | Phosphatidylglycerol dihexadecanoyl [periplasm] + Pseudomonas aeruginosa LPS common antigen||modified Lipid A|GlcNI-C2-C12:0-secondary-C12:0(2-OH)|GlcNI-C3|GlcNII-C2prime-C12:0-secondary-C12:0|GlcNII-C3prime-C10:0|GlcNII-C1prime-AraN [extracellular] -> 2-Acyl-sn-glycero-3-phosphoglycerol hexadecanoyl [periplasm] + Pseudomonas aeruginosa LPS common antigen||modified Lipid A|GlcNI-C2-C12:0-secondary-C12:0(2-OH)|GlcNI-C3|GlcNII-C2prime-C12:0-secondary-C12:0|GlcNII-C3prime-C10:0-secondary-C16:0|GlcNII-C1prime-AraN [extracellular] | several | - | PA1343 | -
rxn80902: Lipid A GlcNII C3-prime palmitoyltransferase (PC, outer leaflet of ourter membrane) | Pseudomonas aeruginosa LPS common antigen||modified Lipid A|GlcNI-C2-C12:0-secondary-C12:0(2-OH)|GlcNI-C3|GlcNII-C2prime-C12:0-secondary-C12:0|GlcNII-C3prime-C10:0|GlcNII-C1prime-AraN [extracellular] + 1,2-Dihexadecanoyl-sn-glycero-3-phosphocholine [periplasm] -> Pseudomonas aeruginosa LPS common antigen||modified Lipid A|GlcNI-C2-C12:0-secondary-C12:0(2-OH)|GlcNI-C3|GlcNII-C2prime-C12:0-secondary-C12:0|GlcNII-C3prime-C10:0-secondary-C16:0|GlcNII-C1prime-AraN [extracellular] + 2-Acyl-sn-glycero-3-phosphocholine hexadecanoyl [periplasm] | several | - | PA1343 | -